Cardiolipin Biosynthesis CL(i-12:0/a-13:0/i-20:0/i-18:0) (SMP0049708, PW050616)

Organism: Homo sapiens
Category: Disease

Summary
Cardiolipin (CL) is an important component of the inner mitochondrial membrane where it constitutes about 20% of the total lipid composition. It is essential for the optimal function of numerous enzymes that are involved in mitochondrial energy metabolism. (Wikipedia) Cardiolipin biosynthesis occurs mainly in the mitochondria, but there also exists an alternative synthesis route for CDP-diacylglycerol that takes place in the endoplasmic reticulum. This second route may supplement this pathway. All membrane-localized enzymes are coloured dark green in the image. First, dihydroxyacetone phosphate (or glycerone phosphate) from glycolysis is used by the cytosolic enzyme glycerol-3-phosphate dehydrogenase [NAD(+)] to synthesize sn-glycerol 3-phosphate. Second, the mitochondrial outer membrane enzyme glycerol-3-phosphate acyltransferase esterifies an acyl-group to the sn-1 position of sn-glycerol 3-phosphate to form 1-acyl-sn-glycerol 3-phosphate (lysophosphatidic acid or LPA). Third, the enzyme 1-acyl-sn-glycerol-3-phosphate acyltransferase converts LPA into phosphatidic acid (PA or 1,2-diacyl-sn-glycerol 3-phosphate) by esterifying an acyl-group to the sn-2 position of the glycerol backbone. PA is then transferred to the inner mitochondrial membrane to continue cardiolipin synthesis. Fourth, magnesium-dependent phosphatidate cytidylyltransferase catalyzes the conversion of PA into CDP-diacylglycerol. Fifth, CDP-diacylglycerol--glycerol-3-phosphate 3-phosphatidyltransferase synthesizes phosphatidylglycerophosphate (PGP). Sixth, phosphatidylglycerophosphatase and protein-tyrosine phosphatase dephosphorylates PGP to form phosphatidylglycerol (PG). Last, cardiolipin synthase catalyzes the synthesis of cardiolipin by transferring a phosphatidyl group from a second CDP-diacylglycerol to PG. It requires a divalent metal cation cofactor. Newly synthesized cardiolipins undergo remodeling, a process carried out by the enzyme tafazzin. A mutated tafazzin gene disrupts this post-synthetic remodeling and causes Barth syndrome (BTHS), an X-linked human disease (PMID: 16973164). BTHS patients seem to lack acyl specificity and consequently, many potential cardiolipin species can exist (PMID: 16226238).

Proteins
Phosphatidate cytidylyltransferase 2 (CDS2, O95674); Cardiolipin synthase (CRLS1, Q9UJA2); CDP-diacylglycerol--glycerol-3-phosphate 3-phosphatidyltransferase, mitochondrial (PGS1, Q32NB8); Glycerol-3-phosphate acyltransferase 1, mitochondrial (GPAM, Q9HCL2); Glycerol-3-phosphate dehydrogenase [NAD(+)], cytoplasmic (GPD1, P21695); Phosphatidylglycerophosphatase and protein-tyrosine phosphatase 1 (PTPMT1, Q8WUK0); 1-acyl-sn-glycerol-3-phosphate acyltransferase epsilon (AGPAT5, Q9NUQ2)

Metabolites
Anteisotridecanoyl-CoA; CDP-DG(i-12:0/a-13:0); CDP-DG(i-20:0/i-18:0); CL(i-12:0/a-13:0/i-20:0/i-18:0); Coenzyme A; Cytidine monophosphate; Cytidine triphosphate; Dihydroxyacetone phosphate; Glycerol 3-phosphate; Hydrogen Ion; Isododecanoyl-CoA; LPA(i-12:0/0:0); NAD; NADH; PA(i-12:0/a-13:0); PG(i-12:0/a-13:0); PGP(i-12:0/a-13:0); Phosphate; Pyrophosphate; Water

Steps
1. NADH + Dihydroxyacetone phosphate + Hydrogen Ion => NAD + Glycerol 3-phosphate; catalysed by Glycerol-3-phosphate dehydrogenase [NAD(+)], cytoplasmic (GPD1)
2. Isododecanoyl-CoA + Glycerol 3-phosphate => Coenzyme A + LPA(i-12:0/0:0); catalysed by Glycerol-3-phosphate acyltransferase 1, mitochondrial (GPAM)
3. LPA(i-12:0/0:0) + Anteisotridecanoyl-CoA => Coenzyme A + PA(i-12:0/a-13:0); catalysed by 1-acyl-sn-glycerol-3-phosphate acyltransferase epsilon (AGPAT5)
4. Cytidine triphosphate + PA(i-12:0/a-13:0) => CDP-DG(i-12:0/a-13:0) + Pyrophosphate; catalysed by Phosphatidate cytidylyltransferase 2 (CDS2); EC 2.7.7.41
5. CDP-DG(i-12:0/a-13:0) + Glycerol 3-phosphate => Cytidine monophosphate + PGP(i-12:0/a-13:0); catalysed by CDP-diacylglycerol--glycerol-3-phosphate 3-phosphatidyltransferase, mitochondrial (PGS1); EC 2.7.8.5
6. Water + PGP(i-12:0/a-13:0) => PG(i-12:0/a-13:0) + Phosphate; catalysed by Phosphatidylglycerophosphatase and protein-tyrosine phosphatase 1 (PTPMT1)
7. CDP-DG(i-20:0/i-18:0) + PG(i-12:0/a-13:0) => Cytidine monophosphate + CL(i-12:0/a-13:0/i-20:0/i-18:0); catalysed by Cardiolipin synthase (CRLS1)

Linked pathways
Glycolysis via Dihydroxyacetone phosphate

References
PMID 16678169, PMID 21173190, PMID 22409430, PMID 18238778, PMID 16460752, PMID 24549054, PMID 7772607, PMID 14702039, PMID 17974005